# Starch and sucrose metabolism - Cyanobacterium sp. DS4
KEGG pathway cyd00500
Organism: Cyanobacterium sp. DS4 (Prokaryotes > Bacteria > Cyanobacteriota > Cyanobacterium)
Genes are placed on KEGG's reference pathway by orthology. The organism may not use every step.
Only part of this genome's gene assignments is listed here.
Class: Metabolism > Carbohydrate metabolism

[Trehalose biosynthesis, D-glucose-1P => trehalose (module M00565, partly present)]
1) D-Glucose 1-phosphate => ADP-glucose. Reaction R00948.
2) ADP-glucose => Amylose. ADP-glucose + Amylose <=> ADP + Amylose (R02421, EC 2.4.1.21). Catalysed by starch synthase: glgA (Dongsha4_03570), glgA (Dongsha4_16045).
3) Amylose <=> Starch (R02110, EC 2.4.1.18). Catalysed by 1,4-alpha-glucan branching enzyme: Dongsha4_04635.
4) Starch => Maltodextrin. Starch + n H2O <=> (n+1) Maltodextrin (R11261, EC 3.2.1.68). Catalysed by isoamylase: glgX (Dongsha4_05415).
5) Maltodextrin <=> 1-alpha-D-[(1->4)-alpha-D-Glucosyl](n-1)-alpha-D-glucopyranoside. Reaction R01824.
6) 1-alpha-D-[(1->4)-alpha-D-Glucosyl](n-1)-alpha-D-glucopyranoside => alpha,alpha-Trehalose. Reaction R11256.

[Further reactions]
* Starch => D-Glucose 1-phosphate. Starch + Orthophosphate <=> Amylose + D-Glucose 1-phosphate (R02111, EC 2.4.1.1). Catalysed by glycogen phosphorylase: Dongsha4_10385; 4-alpha-glucanotransferase: malQ (Dongsha4_09690).
* Maltose => D-Glucose + Amylose. Amylose + n D-Glucose <=> n Maltose (R05196, EC 2.4.1.25). Catalysed by 4-alpha-glucanotransferase: malQ.

[Modules complete in this genome]
* Glycogen biosynthesis, glucose-1P => glycogen/starch (M00854)
